EMBL GEMs Peptoniphilus duerdenii ATCC BAA 1640: Lipids
Organism: Peptoniphilus duerdenii ATCC BAA 1640
4 reactions and 2 genes.
The model file names no subsystems; reactions are grouped by the subsystem or pathway that their identifiers have in BiGG, VMH, KEGG or MetaCyc, so a group may be only a fragment of its pathway.

- Acetyl-CoA + Decanoyl CoA <-> 3-Oxododecanoyl-CoA + CoA in the cytosol. Acetyl CoA C acyltransferase  decanoyl CoA (EC 2.3.1.16), no gene assigned.
- Acetyl-CoA + Dodecanoyl CoA n C120CoA <-> 3-Oxotetradecanoyl-CoA + CoA in the cytosol. Acetyl CoA C acyltransferase  dodecanoyl CoA, no gene assigned.
- NAD+ + Decanoyl CoA <-> Trans-Dec-2-enoyl-CoA + H+ + NADH in the cytosol. Acyl CoA dehydrogenase  decanoyl CoA (EC 1.1.1, 1.3.99.3), encoded by WP_008901052.1 or WP_083773017.1.
- NAD+ + Dodecanoyl CoA n C120CoA <-> H+ + NADH + Trans Dodec 2 enoyl CoA in the cytosol. Acyl CoA dehydrogenase  dodecanoyl CoA, encoded by WP_008901052.1 or WP_083773017.1.

Genes: WP_008901052.1, WP_083773017.1